Phenylalanine metabolism in Eubacterium rectale ERR1022399
Subsystem of AGORA2 Eubacterium rectale ERR1022399, a genome-scale metabolic model of Eubacterium rectale ERR1022399, version 2.01. It holds 11 reactions and 13 genes.

- D-Erythrose 4-phosphate + H2O + Phosphoenolpyruvate -> 2-Dehydro-3-deoxy-D-arabino-heptonate 7-phosphate + phosphate in the cytosol. 3-deoxy-D-arabino-heptulosonate 7-phosphate synthetase (EC 4.1.2.15), encoded by unknown gene and ERR1022399.contigs.RAST.CDS.1917 and unknown gene.
- 2-Dehydro-3-deoxy-D-arabino-heptonate 7-phosphate -> 3-Dehydroquinate + phosphate in the cytosol. 3-dehydroquinate synthase (EC 4.2.3.4), encoded by ERR1022399.contigs.RAST.CDS.1547.
- 3-Dehydroquinate -> 3-Dehydroshikimate + H2O in the cytosol. 3-dehydroquinate dehydratase, irreversible (EC 4.2.1.10), encoded by ERR1022399.contigs.RAST.CDS.991.
- 3-Dehydroshikimate + H+ + NADPH <-> NADP+ + Shikimate in the cytosol. shikimate dehydrogenase (EC 1.1.1.25), encoded by ERR1022399.contigs.RAST.CDS.993 or ERR1022399.contigs.RAST.CDS.2058.
- ATP + Shikimate -> ADP + H+ + Shikimate 5-phosphate in the cytosol. shikimate kinase (EC 2.7.1.71), encoded by ERR1022399.contigs.RAST.CDS.987 or ERR1022399.contigs.RAST.CDS.1787.
- Phosphoenolpyruvate + Shikimate 5-phosphate <-> 5-O-(1-Carboxyvinyl)-3-phosphoshikimate + phosphate in the cytosol. 3-phosphoshikimate 1-carboxyvinyltransferase (EC 2.5.1.19), encoded by ERR1022399.contigs.RAST.CDS.2320.
- 5-O-(1-Carboxyvinyl)-3-phosphoshikimate -> chorismate + phosphate in the cytosol. chorismate synthase (EC 4.2.3.5), encoded by ERR1022399.contigs.RAST.CDS.2677.
- 4-Hydroxy-2-oxopentanoate -> Acetaldehyde + Pyruvate in the cytosol. 4-hydroxy-2-oxopentanoate aldolase (EC 4.1.3.39), encoded by ERR1022399.contigs.RAST.CDS.1391.
- L-Arogenate + Oxaloacetate <-> L-aspartate + Prephenate in the cytosol. L-arogenate:2-oxoglutarate aminotransferase (EC 2.6.1.57), encoded by ERR1022399.contigs.RAST.CDS.1858.
- H+ + Prephenate -> CO2 + H2O + keto-phenylpyruvate in the cytosol. prephenate dehydratase (EC 4.2.1.51), encoded by ERR1022399.contigs.RAST.CDS.2297.
- 2-Oxoglutarate + L-phenylalanine <-> L-glutamate + keto-phenylpyruvate in the cytosol. Phenylalanine Transaminase (EC 2.6.1.1, 2.6.1.42, 2.6.1.5, 2.6.1.57, 2.6.1.58, 2.6.1.9), encoded by ERR1022399.contigs.RAST.CDS.1858 or (ERR1022399.contigs.RAST.CDS.2468 and unknown gene).